One subsystem of NT5007 (franciscozorrilla/melanie_screen_GEMs), a genome-scale metabolic model of an organism or community that the file does not name: 13 reactions and 3 genes.
The model file names no subsystems; reactions are grouped by the subsystem or pathway that their identifiers have in BiGG, VMH, KEGG or MetaCyc, so a group may be only a fragment of its pathway.

1. Fatty acid biosynthesis (n-C10:0)
   Acetoacetyl-ACP + 11 H+ + 3 Malonyl-[acyl-carrier protein] + 8 Nicotinamide adenine dinucleotide phosphate - reduced => 3 Acyl carrier protein + 3 CO2 + Decanoyl-ACP (n-C10:0ACP) + 4 H2O + 8 Nicotinamide adenine dinucleotide phosphate  (cytosol)
   Genes: NZ_WBOA01000001_1_595 or NZ_WBOA01000001_1_673

2. Fatty acid biosynthesis (n-C12:0)
   Decanoyl-ACP (n-C10:0ACP) + 3 H+ + Malonyl-[acyl-carrier protein] + 2 Nicotinamide adenine dinucleotide phosphate - reduced => Acyl carrier protein + CO2 + Dodecanoyl-ACP (n-C12:0ACP) + H2O + 2 Nicotinamide adenine dinucleotide phosphate  (cytosol)
   Genes: NZ_WBOA01000001_1_595 or NZ_WBOA01000001_1_673

3. Fatty acid biosynthesis (n-C14:0)
   Dodecanoyl-ACP (n-C12:0ACP) + 3 H+ + Malonyl-[acyl-carrier protein] + 2 Nicotinamide adenine dinucleotide phosphate - reduced => Acyl carrier protein + CO2 + H2O + Myristoyl-ACP (n-C14:0ACP) + 2 Nicotinamide adenine dinucleotide phosphate  (cytosol)
   Genes: NZ_WBOA01000001_1_595 or NZ_WBOA01000001_1_673

4. Fatty acid biosynthesis (n-C16:0)
   3 H+ + Malonyl-[acyl-carrier protein] + Myristoyl-ACP (n-C14:0ACP) + 2 Nicotinamide adenine dinucleotide phosphate - reduced => Acyl carrier protein + CO2 + H2O + 2 Nicotinamide adenine dinucleotide phosphate + Palmitoyl-ACP (n-C16:0ACP)  (cytosol)
   Genes: NZ_WBOA01000001_1_595 or NZ_WBOA01000001_1_673

5. Fatty acid biosynthesis (n-C18:0)
   3 H+ + Malonyl-[acyl-carrier protein] + 2 Nicotinamide adenine dinucleotide phosphate - reduced + Palmitoyl-ACP (n-C16:0ACP) => Acyl carrier protein + CO2 + H2O + 2 Nicotinamide adenine dinucleotide phosphate + Octadecanoyl-ACP (n-C18:0ACP)  (cytosol)
   Genes: NZ_WBOA01000001_1_595 or NZ_WBOA01000001_1_673

6. Fatty acid biosynthesis (n-C20:0)
   3 H+ + Malonyl-[acyl-carrier protein] + 2 Nicotinamide adenine dinucleotide phosphate - reduced + Octadecanoyl-ACP (n-C18:0ACP) => Acyl carrier protein + CO2 + H2O + 2 Nicotinamide adenine dinucleotide phosphate + Eicosanoyl-ACP (n-C20:0)  (cytosol)
   Genes: NZ_WBOA01000001_1_595 or NZ_WBOA01000001_1_673

7. Fatty acid biosynthesis (n-C18:1)
   2 H+ + Malonyl-[acyl-carrier protein] + Nicotinamide adenine dinucleotide phosphate - reduced + Palmitoyl-ACP (n-C16:0ACP) => Acyl carrier protein + CO2 + H2O + Nicotinamide adenine dinucleotide phosphate + Cis-octadec-11-enoyl-[acyl-carrier protein] (n-C18:1)  (cytosol)
   Genes: NZ_WBOA01000001_1_595 or NZ_WBOA01000001_1_673

8. KAS HP2
   2 H+ + Malonyl-[acyl-carrier protein] + Nicotinamide adenine dinucleotide phosphate - reduced + Palmitoyl-ACP (n-C16:0ACP) => (R)-3-Hydroxyoctadecanoyl-[acyl-carrier protein] + Acyl carrier protein + CO2 + Nicotinamide adenine dinucleotide phosphate  (cytosol)
   Genes: NZ_WBOA01000001_1_595 or NZ_WBOA01000001_1_673

9. Fatty acid biosynthesis (n-C16:1)
   2 H+ + Malonyl-[acyl-carrier protein] + Myristoyl-ACP (n-C14:0ACP) + Nicotinamide adenine dinucleotide phosphate - reduced => Acyl carrier protein + CO2 + H2O + Cis-hexadec-9-enoyl-[acyl-carrier protein] (n-C16:1) + Nicotinamide adenine dinucleotide phosphate  (cytosol)
   Genes: NZ_WBOA01000001_1_595 or NZ_WBOA01000001_1_673

10. Fatty acid biosynthesis (n-C14:1)
   Dodecanoyl-ACP (n-C12:0ACP) + 2 H+ + Malonyl-[acyl-carrier protein] + Nicotinamide adenine dinucleotide phosphate - reduced => Acyl carrier protein + CO2 + H2O + Nicotinamide adenine dinucleotide phosphate + Cis-tetradec-7-enoyl-[acyl-carrier protein] (n-C14:1)  (cytosol)
   Genes: NZ_WBOA01000001_1_595 or NZ_WBOA01000001_1_673

11. B-ketoacyl synthetase (octadecanoate), EC 2.3.1.41
   Acetyl-CoA + 23 H+ + 8 Malonyl-CoA + 16 Nicotinamide adenine dinucleotide phosphate - reduced => 8 CO2 + 9 Coenzyme A + 7 H2O + 16 Nicotinamide adenine dinucleotide phosphate + Octadecanoate (n-C18:0)  (cytosol)
   Genes: NZ_WBOA01000001_1_214

12. B-ketoacyl synthetase (n-C18:1)
   Acetyl-CoA + 22 H+ + 8 Malonyl-CoA + 15 Nicotinamide adenine dinucleotide phosphate - reduced => 8 CO2 + 9 Coenzyme A + 7 H2O + 15 Nicotinamide adenine dinucleotide phosphate + Octadecenoate (n-C18:1)  (cytosol)
   Genes: NZ_WBOA01000001_1_214

13. B-ketoacyl synthetase (n-C16:1)
   Acetyl-CoA + 19 H+ + 7 Malonyl-CoA + 13 Nicotinamide adenine dinucleotide phosphate - reduced => 7 CO2 + 8 Coenzyme A + 6 H2O + Hexadecenoate (n-C16:1) + 13 Nicotinamide adenine dinucleotide phosphate  (cytosol)
   Genes: NZ_WBOA01000001_1_214

Subsystem: Fatty acid synthesis